AGORA2 Bacillus cereus HuB13 1: Isoquinoline alkaloid biosynthesis
Organism: Bacillus cereus HuB13 1
3 reactions and 4 genes.

- S-Adenosyl-L-methionine + Phospholipid olefinic fatty acid <-> S-Adenosyl-L-homocysteine + H+ + Phospholipid methylene fatty acid in the cytosol. S-Adenosyl-L-methionine:unsaturated-phospholipid methyltransferase, encoded by WP_001187674.1 or IGG_RS07250.
- Avermectin B2a aglycone + S-Adenosyl-L-methionine <-> S-Adenosyl-L-homocysteine + Avermectin A2a aglycone + H+ in the cytosol. S-Adenosyl-L-methionine: Avermectin B2a aglycone methyltransferase, encoded by IGG_RS05715 or WP_000444386.1.
- S-Adenosyl-L-methionine + Epinorgalanthamine <-> S-Adenosyl-L-homocysteine + Galanthamine + H+ in the cytosol. S-adenosyl-L-homocysteine:Norgalanthamine N-methyltransferase, encoded by WP_000444386.1 or IGG_RS05715.